Inorganic Ion Transport and Metabolism in Prevotella albensis DSM 11370 JCM 12258
Subsystem of EMBL GEMs Prevotella albensis DSM 11370 JCM 12258, a genome-scale metabolic model of Prevotella albensis DSM 11370 JCM 12258. It holds 21 reactions and 8 genes.
The model file names no subsystems; reactions are grouped by the subsystem or pathway that their identifiers have in BiGG, VMH, KEGG or MetaCyc, so a group may be only a fragment of its pathway.

1. Calcium / sodium antiporter (1:1) (CAt6pp)
   Calcium [cytosol] + Sodium [periplasm] <=> Sodium [cytosol] + Calcium [periplasm]
   Genes: WP_024989090.1

2. Cadmium (+2) transport in via permease (no H+) (CD2tpp)
   Cadmium [periplasm] => Cadmium [cytosol]
   Genes: WP_024989288.1

3. Chloride transport out via proton antiport (2:1) (periplasm) (CLt3_2pp)
   H+ [cytosol] + 2 Chloride [periplasm] => 2 Chloride [cytosol] + H+ [periplasm]
   Genes: WP_036886252.1

4. Cobalt transport in via permease (no H+) (COBALT2tpp)
   Co2+ [periplasm] => Co2+ [cytosol]
   Genes: WP_024989288.1

5. Copper transport in via permease (no H+) (CU2tpp)
   Cu2+ [periplasm] => Cu2+ [cytosol]
   Genes: WP_024989288.1

6. Iron (II) transport via ABC system (periplasm) (FE2abcpp)
   ATP [cytosol] + H2O [cytosol] + Fe2+ [periplasm] => ADP [cytosol] + Fe2+ [cytosol] + H+ [cytosol] + Phosphate [cytosol]
   Genes: WP_024990356.1

7. Iron (+2) transport in via permease (no H+) (FE2tpp)
   Fe2+ [periplasm] => Fe2+ [cytosol]
   Genes: WP_024989288.1

8. Fe-enterobactin transport via ABC system (periplasm) (FEENTERabcpp), EC 3.6.3.34
   ATP [cytosol] + H2O [cytosol] + Fe-enterobactin [periplasm] => ADP [cytosol] + Fe-enterobactin [cytosol] + H+ [cytosol] + Phosphate [cytosol]

9. Fe-enterobactin reduction (Fe(III)-unloading) (FEENTERR1)
   FADH2 + 2 Fe-enterobactin => 2 Enterochelin + FAD + 2 Fe2+ + 2 H+  (cytosol)

10. Enterochelin transport (secretion periplasm) (FEENTERtex)
   Enterochelin [periplasm] + H+ [periplasm] => H+ [cytosol] + Enterochelin [extracellular space]

11. Potassium transport in via proton symport (periplasm) (Kt2pp)
   H+ [periplasm] + Potassium [periplasm] => H+ [cytosol] + Potassium [cytosol]
   Genes: WP_024989015.1

12. Magnesium (Mg+2) ABC transporter (ubtake, periplasm) (MG2uabcpp), EC 3.6.3.2
   ATP [cytosol] + H2O [cytosol] + Magnesium [periplasm] => ADP [cytosol] + H+ [cytosol] + Magnesium [cytosol] + Phosphate [cytosol]
   Genes: WP_027452452.1

13. Manganese transport in via permease (no H+) (MN2tpp)
   Mn2+ [periplasm] => Mn2+ [cytosol]
   Genes: WP_024989288.1

14. Sodium transport out via proton antiport (cytoplasm to periplasm) (NAt3pp)
   Sodium [cytosol] + H+ [periplasm] => H+ [cytosol] + Sodium [periplasm]
   Genes: WP_027452518.1

15. Ammonia reversible transport (periplasm) (NH4tpp)
   Ammonium [periplasm] <=> Ammonium [cytosol]
   Genes: none (spontaneous)

16. Salmochelin S4 Fe III transport via ABC system periplasm (SALCHS4FEabcpp)
   ATP [cytosol] + H2O [cytosol] + Salmochelin-S4-Fe-III [periplasm] => ADP [cytosol] + H+ [cytosol] + Phosphate [cytosol] + Salmochelin-S4-Fe-III [cytosol]

17. Salmochelin S4 Fe III reduction Fe III unloading (SALCHS4FER1)
   FADH2 + 2 Salmochelin-S4-Fe-III => FAD + 2 Fe2+ + 2 H+ + 2 Salmochelin-S4  (cytosol)

18. Salmochelin S4 transport secretion periplasm (SALCHS4tex)
   H+ [periplasm] + Salmochelin-S4 [periplasm] => H+ [cytosol] + Salmochelin-S4 [extracellular space]

19. Sulfate transport in via proton symport (periplasm to cytoplasm) (SO4t2pp)
   H+ [periplasm] + Sulfate [periplasm] => H+ [cytosol] + Sulfate [cytosol]

20. Zinc (Zn+2) ABC transporter, efflux (periplasm) (ZN2abcpp), EC 3.6.3.5
   ATP [cytosol] + H2O [cytosol] + Zinc [cytosol] => ADP [cytosol] + H+ [cytosol] + Phosphate [cytosol] + Zinc [periplasm]
   Genes: WP_027452457.1

21. Zinc transport in via permease (no H+) (ZN2tpp)
   Zinc [periplasm] => Zinc [cytosol]
   Genes: WP_024989288.1

Genes: WP_024989090.1, WP_024989288.1, WP_036886252.1, WP_024990356.1, WP_024989015.1, WP_027452452.1, WP_027452518.1, WP_027452457.1